SRR9222338.asm1 (Gibbons-Lab/2021_microbiome_course_data): Purine metabolism
Organism: an organism or community that the file does not name
10 reactions and 5 genes.
The model file names no subsystems; reactions are grouped by the subsystem or pathway that their identifiers have in BiGG, VMH, KEGG or MetaCyc, so a group may be only a fragment of its pathway.

reaction | equation | compartment | EC | gene rule | PMID
AGPOP: DGTP:pyruvate 2-O-phosphotransferase, cytosol | DGDP + H+ + Phosphoenolpyruvate => DGTP + Pyruvate | cytosol | 2.7.1.40 | k79_3370_1 | -
ANTDR | ATP + Reduced FMN => DATP + FMN C17H19N4O9P + H2O | cytosol | - | k79_93_109 | -
AP3S | ADP + ATP + 4 H+ => P1,P3-Bis(5-adenosyl) triphosphate + Diphosphate | cytosol | - | k79_2109_77 | -
TPHAP | H2O + P1,P3-Bis(5-adenosyl) triphosphate => ADP + AMP + 5 H+ | cytosol | - | - | -
ATAH_1 | Allantoate + H2O <=> (-)-Ureidoglycolate + Urea | cytosol | - | - | -
DGNSK: Deoxyguanosine kinase | ATP + Deoxyguanosine => ADP + DGMP + H+ | cytosol | 2.7.1.113, 2.7.1.145, 2.7.1.74 | k79_93_95 | -
GDPDPKE | ATP + GTP + 6 H+ => AMP + PppGpp | cytosol | - | k79_4426_15 | -
PPGPPDPE | H2O + PppGpp => GTP + 7 H+ + Diphosphate | cytosol | - | k79_4426_15 | -
RNTR2_2 | Reduced FMN + GTP => DGTP + FMN C17H19N4O9P + H2O | cytosol | - | k79_93_109 | -
r0280: DATP:pyruvate O2-phosphotransferase Purine metabolism EC:2.7.1.40 | DADP + H+ + Phosphoenolpyruvate => DATP + Pyruvate | cytosol | 2.7.1.40 | k79_3370_1 | -